One subsystem of SRR9275410.asm1 (Gibbons-Lab/2021_microbiome_course_data), a genome-scale metabolic model of an organism or community that the file does not name: 3 reactions and 4 genes.
The model file names no subsystems; reactions are grouped by the subsystem or pathway that their identifiers have in BiGG, VMH, KEGG or MetaCyc, so a group may be only a fragment of its pathway.

reaction | equation | compartment | EC | gene rule | PMID
Phosphoribosylamine---glycine ligase | ATP + Glycine + 5-Phospho-beta-D-ribosylamine ⇌ ADP + N1-(5-Phospho-D-ribosyl)glycinamide + H+ + Phosphate | cytosol | 6.3.4.13 | k141_62_53 | -
Phosphoribosylformylglycinamidine cyclo-ligase | ATP + 2-(Formamido)-N1-(5-phospho-D-ribosyl)acetamidine → ADP + 5-amino-1-(5-phospho-D-ribosyl)imidazole + Phosphate + H+ | cytosol | 6.3.3.1 | k141_62_54 | -
Phosphoribosylaminoimidazole carboxylase  ATP dependent | 5-amino-1-(5-phospho-D-ribosyl)imidazole + ATP + CO2 + H2O → 5-amino-1-(5-phospho-D-ribosyl)imidazole-4-carboxylate + ADP + 2 H+ + Phosphate | cytosol | - | k141_62_46 and k141_62_47 | -

Genes: k141_62_46, k141_62_47, k141_62_53, k141_62_54

Subsystem: Purine metabolism (De novo)